D-arabinose degradation I in an organism or community that the file does not name
Subsystem of TRUNC_100 (petemeng/metagenomics-best-practices), a genome-scale metabolic model of an organism or community that the file does not name. It holds 3 reactions and 2 genes.

1. glycolaldehyde:NAD+ oxidoreductase, EC 1.2.1.21
   H2O + NAD + Glycolaldehyde ⇌ 2 H+ + NADH + Glycolate  (cytosol)
   Genes: TRUNC_100__k141_48685_4
   KEGG R01333; MetaNetX MNXR100060

2. L-Fuculose-1-phosphate lactaldehyde-lyase, EC 4.1.2.17
   L-Fuculose1-phosphate ⇌ Glycerone-phosphate + L-Lactaldehyde  (cytosol)
   Genes: TRUNC_100__k141_20443_86
   KEGG R02262; MetaNetX MNXR99470

3. (S)-lactaldehyde:NAD+ oxidoreductase, EC 1.2.1.22
   H2O + NAD + L-Lactaldehyde → 2 H+ + NADH + L-Lactate  (cytosol)
   Genes: TRUNC_100__k141_48685_4
   KEGG R01446; MetaNetX MNXR101018

Genes: TRUNC_100__k141_48685_4, TRUNC_100__k141_20443_86